# Cardiolipin Biosynthesis CL(i-14:0/i-16:0/a-15:0/i-24:0) (SMP0063008, PW063967)

Organism: Homo sapiens
Category: Disease

## Description
Cardiolipin (CL) is an important component of the inner mitochondrial membrane where it constitutes about 20% of the total lipid composition. It is essential for the optimal function of numerous enzymes that are involved in mitochondrial energy metabolism. (Wikipedia) Cardiolipin biosynthesis occurs mainly in the mitochondria, but there also exists an alternative synthesis route for CDP-diacylglycerol that takes place in the endoplasmic reticulum. This second route may supplement this pathway. All membrane-localized enzymes are coloured dark green in the image. First, dihydroxyacetone phosphate (or glycerone phosphate) from glycolysis is used by the cytosolic enzyme glycerol-3-phosphate dehydrogenase [NAD(+)] to synthesize sn-glycerol 3-phosphate. Second, the mitochondrial outer membrane enzyme glycerol-3-phosphate acyltransferase esterifies an acyl-group to the sn-1 position of sn-glycerol 3-phosphate to form 1-acyl-sn-glycerol 3-phosphate (lysophosphatidic acid or LPA). Third, the enzyme 1-acyl-sn-glycerol-3-phosphate acyltransferase converts LPA into phosphatidic acid (PA or 1,2-diacyl-sn-glycerol 3-phosphate) by esterifying an acyl-group to the sn-2 position of the glycerol backbone. PA is then transferred to the inner mitochondrial membrane to continue cardiolipin synthesis. Fourth, magnesium-dependent phosphatidate cytidylyltransferase catalyzes the conversion of PA into CDP-diacylglycerol. Fifth, CDP-diacylglycerol--glycerol-3-phosphate 3-phosphatidyltransferase synthesizes phosphatidylglycerophosphate (PGP). Sixth, phosphatidylglycerophosphatase and protein-tyrosine phosphatase dephosphorylates PGP to form phosphatidylglycerol (PG). Last, cardiolipin synthase catalyzes the synthesis of cardiolipin by transferring a phosphatidyl group from a second CDP-diacylglycerol to PG. It requires a divalent metal cation cofactor. Newly synthesized cardiolipins undergo remodeling, a process carried out by the enzyme tafazzin. A mutated tafazzin gene disrupts this post-synthetic remodeling and causes Barth syndrome (BTHS), an X-linked human disease (PMID: 16973164). BTHS patients seem to lack acyl specificity and consequently, many potential cardiolipin species can exist (PMID: 16226238).

## Proteins
Phosphatidate cytidylyltransferase 2 (CDS2, O95674); Cardiolipin synthase (CRLS1, Q9UJA2); CDP-diacylglycerol--glycerol-3-phosphate 3-phosphatidyltransferase, mitochondrial (PGS1, Q32NB8); Glycerol-3-phosphate acyltransferase 1, mitochondrial (GPAM, Q9HCL2); Glycerol-3-phosphate dehydrogenase [NAD(+)], cytoplasmic (GPD1, P21695); Phosphatidylglycerophosphatase and protein-tyrosine phosphatase 1 (PTPMT1, Q8WUK0); 1-acyl-sn-glycerol-3-phosphate acyltransferase epsilon (AGPAT5, Q9NUQ2)

## Metabolites
CDP-DG(a-15:0/i-24:0); CDP-DG(i-14:0/i-16:0); CL(i-14:0/i-16:0/a-15:0/i-24:0); Coenzyme A; Cytidine monophosphate; Cytidine triphosphate; Dihydroxyacetone phosphate; Glycerol 3-phosphate; Hydrogen Ion; Isohexadecanoyl-CoA; Isotetradecanoyl-CoA; LPA(i-14:0/0:0); NAD; NADH; PA(i-14:0/i-16:0); PG(i-14:0/i-16:0); PGP(i-14:0/i-16:0); Phosphate; Pyrophosphate; Water

## Reactions and transport
1. NADH + Dihydroxyacetone phosphate + Hydrogen Ion => NAD + Glycerol 3-phosphate; catalyst: Glycerol-3-phosphate dehydrogenase [NAD(+)], cytoplasmic (GPD1)
2. Isotetradecanoyl-CoA + Glycerol 3-phosphate => Coenzyme A + LPA(i-14:0/0:0); catalyst: Glycerol-3-phosphate acyltransferase 1, mitochondrial (GPAM)
3. LPA(i-14:0/0:0) + Isohexadecanoyl-CoA => Coenzyme A + PA(i-14:0/i-16:0); catalyst: 1-acyl-sn-glycerol-3-phosphate acyltransferase epsilon (AGPAT5)
4. Cytidine triphosphate + PA(i-14:0/i-16:0) => CDP-DG(i-14:0/i-16:0) + Pyrophosphate; catalyst: Phosphatidate cytidylyltransferase 2 (CDS2); EC 2.7.7.41
5. CDP-DG(i-14:0/i-16:0) + Glycerol 3-phosphate => Cytidine monophosphate + PGP(i-14:0/i-16:0); catalyst: CDP-diacylglycerol--glycerol-3-phosphate 3-phosphatidyltransferase, mitochondrial (PGS1); EC 2.7.8.5
6. Water + PGP(i-14:0/i-16:0) => PG(i-14:0/i-16:0) + Phosphate; catalyst: Phosphatidylglycerophosphatase and protein-tyrosine phosphatase 1 (PTPMT1)
7. CDP-DG(a-15:0/i-24:0) + PG(i-14:0/i-16:0) => Cytidine monophosphate + CL(i-14:0/i-16:0/a-15:0/i-24:0); catalyst: Cardiolipin synthase (CRLS1)

## Linked pathways
Glycolysis via Dihydroxyacetone phosphate

## References
PMID 16678169, PMID 21173190, PMID 22409430, PMID 18238778, PMID 16460752, PMID 24549054, PMID 7772607, PMID 14702039, PMID 17974005